A KEGG organism pathway
Organism: Dissulfurispira thermophila (Prokaryotes > Bacteria > Nitrospirota > Dissulfurispira)
The steps and any description are KEGG's general ones. This genome's genes are matched to them by orthology.

Reactions
Phenol => 4-Hydroxybenzoate. 4-Hydroxybenzoate <=> Phenol + CO2 (R01238, EC 4.1.1.61). Catalysed by flavin prenyltransferase: ubiX (JZK55_22580).

This pathway is Degradation of aromatic compounds - Dissulfurispira thermophila.
KEGG pathway dtp01220
Class: Pathway map
